Cardiolipin Biosynthesis CL(10:0/14:1(11Z)/18:1(9Z)/22:1(9Z)) (SMP0003618, PW004416)

Organism: Saccharomyces cerevisiae
Category: Metabolite Pathway / Metabolic

Description
The biosynthesis of cardiolipin (CL) begins in the endoplasmic reticulum. Glycerone phosphate interacts with an NADPH resulting in the release of NADP and glycerol 3-phosphate. Glycerol 3-phosphate reacts with glycerol-3-phosphate O-acyltransferase resulting in the release of 1-acyl-sn-glycerol 3-phosphate (lysophosphatidic acid or LysoPA). The resulting compound reacts with an acyl-CoA via lysophosphatidate acyltransferase, resulting in the release of a phosphatidic acid (PA or 1,2-diacyl-sn-glycerol 3-phosphate). Phosphatidic acid is transported to the mitochondrial outer membrane. Once in, it gets transported into the mitochondrial inner membrane. The phosphatidic acid reacts with cytidine triphosphate through a phosphatidate cytidyltransferase resulting in the release of a CDP-diacylglycerol (CDP-DG). The resulting compound reacts with a glycerol 3-phosphate through a CDP-diacylglycerol-glycerol-3-phosphate 3-phosphatidyltransferase resulting in the release of cytidine monophosphate and phosphatidylglycerophosphate (PGP). PGP reacts with phosphatidylglycerophosphatase GEP4 resulting in the release of phosphatidylglycerol (PG). PG reacts with a CDP-DG through a cardiolipin synthase resulting in the release of CL and cytidine monophosphate. Cardiolipin remodelling begins with the removal of an acyl chain to form 1-monolysocardiolipin (1-MLCL) via the lipase Cld1p. This is followed by the enzyme Taz1p transferring an acyl chain from a phospholipid (e.g. phosphatidylcholine) to reform cardiolipin.

Steps
1. Hydrogen Ion + Glycerone phosphate + NADPH => NADP + Glycerol 3-phosphate
2. (2E)-Hexadecenoyl-CoA + Glycerol 3-phosphate => Coenzyme A + 1-palmitoylglycerol 3-phosphate; catalyst: Glycerol-3-phosphate O-acyltransferase (GPT2, SCT1)
3. Palmityl-CoA + 1-palmitoylglycerol 3-phosphate => Coenzyme A + PA(10:0/14:1(11Z)); catalyst: oleoyl-CoA: lysophosphatidate acyltransferase (LOA1, ALE1, TGL4, SLC1, TGL5)
4. Transport: PA(10:0/14:1(11Z)) [Endoplasmic Reticulum] => PA(10:0/14:1(11Z)) [Mitochondrial Outer Membrane]; transporter: ERMES COMPLEX (MMM1, MDM12, MDM10, MDM34)
5. Transport: PA(10:0/14:1(11Z)) [Mitochondrial Outer Membrane] => PA(10:0/14:1(11Z)) [Inner Membrane]; transporter: Ups1/Mdm35p heterodimer (UPS1, MDM35)
6. Cytidine triphosphate + Hydrogen Ion + PA(10:0/14:1(11Z)) => CDP-DG(10:0/14:1(11Z)) + Pyrophosphate; catalyst: Phosphatidate cytidylyltransferase (CDS1, TAM41); EC 2.7.7.41
7. CDP-DG(10:0/14:1(11Z)) + Glycerol 3-phosphate => Cytidine monophosphate + PGP(16:0/16:0) + Hydrogen Ion; catalyst: CDP-diacylglycerol--glycerol-3-phosphate 3-phosphatidyltransferase (PGS1); EC 2.7.8.5
8. Water + PGP(16:0/16:0) => PG(16:0/16:0) + Phosphate; catalyst: Phosphatidylglycerophosphatase GEP4, mitochondrial (GEP4); EC 3.1.3.27
9. CDP-DG(18:1(9Z)/22:1(9Z)) + PG(16:0/16:0) => Cytidine monophosphate + Hydrogen Ion + CL(10:0/14:1(11Z)/18:1(9Z)/22:1(9Z)); catalyst: Cardiolipin synthase (CMP-forming) (CRD1); EC 2.7.8.41
10. CL(10:0/14:1(11Z)/18:1(9Z)/22:1(9Z)) => CL(10:0/14:1(11Z)/18:1(9Z)/22:1(9Z)) (the change is not specified)
11. CL(10:0/14:1(11Z)/18:1(9Z)/22:1(9Z)) => 1-MLCL(0:0/16:0/16:0/16:0); catalyst: lipase Cldp1 (CENPK1137D_3078)
12. 1-MLCL(0:0/16:0/16:0/16:0) => 2-MLCL(16:0/16:0/16:0/0:0)
13. 2-MLCL(16:0/16:0/16:0/0:0) => 2-MLCL(16:0/16:0/16:0/0:0) (the change is not specified)
14. 2-MLCL(16:0/16:0/16:0/0:0) => CL(10:0/14:1(11Z)/18:1(9Z)/22:1(9Z)); catalyst: transacylase Taz1p (CENPK1137D_1833)

Proteins
Glycerol-3-phosphate O-acyltransferase 2 (GPT2, P36148); Glycerol-3-phosphate O-acyltransferase 1 (SCT1, P32784); acyl-CoA:lyso-phospholipid acyltransferase (ALE1, Q08548); Probable 1-acyl-sn-glycerol-3-phosphate acyltransferase (SLC1, P33333); Lipase 4 (TGL4, P36165); Lysophosphatidic acid:oleoyl-CoA acyltransferase 1 (LOA1, Q06508); Lipase 5 (TGL5, Q12043); CDP-diacylglycerol--glycerol-3-phosphate 3-phosphatidyltransferase (PGS1, P25578); Phosphatidate cytidylyltransferase, mitochondrial (TAM41, P53230); Phosphatidylglycerophosphatase GEP4, mitochondrial (GEP4, P38812); Protein UPS1, mitochondrial (UPS1, Q05776); Mitochondrial distribution and morphology protein 34 (MDM34, P53083); Phosphatidate cytidylyltransferase (CDS1, P38221); Mitochondrial distribution and morphology protein 35 (MDM35, O60200); Maintenance of mitochondrial morphology protein 1 (MMM1, P41800); Mitochondrial distribution and morphology protein 10 (MDM10, P18409); Mitochondrial distribution and morphology protein 12 (MDM12, Q92328); Cardiolipin synthase (CMP-forming) (CRD1, Q07560); lipase Cldp1 (CENPK1137D_3078, N1P9W4); transacylase Taz1p (CENPK1137D_1833, N1NWI7)

Metabolites
(2E)-Hexadecenoyl-CoA; 1-MLCL(0:0/16:0/16:0/16:0); 1-palmitoylglycerol 3-phosphate; 2-MLCL(16:0/16:0/16:0/0:0); CDP-DG(10:0/14:1(11Z)); CDP-DG(18:1(9Z)/22:1(9Z)); CL(10:0/14:1(11Z)/18:1(9Z)/22:1(9Z)); Coenzyme A; Cytidine monophosphate; Cytidine triphosphate; Glycerol 3-phosphate; Glycerone phosphate; Hydrogen Ion; NADP; NADPH; PA(10:0/14:1(11Z)); PG(16:0/16:0); PGP(16:0/16:0); Palmityl-CoA; Phosphate; Pyrophosphate; Water

References
PMID 8196651, PMID 7961476, PMID 15210723, PMID 7476212, PMID 8789261, PMID 9169874, PMID 11544256, PMID 8196765, PMID 24374639, PMID 7608137, PMID 1332308, PMID 8972579, PMID 8203164